Cardiolipin Biosynthesis CL(11:0/i-13:0/21:0/25:0) (SMP0261686)

Organism: Mus musculus
Category: Metabolite Pathway / Metabolic

Description:
Cardiolipin (CL) is an important component of the inner mitochondrial membrane where it constitutes about 20% of the total lipid composition. It is essential for the optimal function of numerous enzymes that are involved in mitochondrial energy metabolism (Wikipedia). Cardiolipin biosynthesis occurs mainly in the mitochondria, but there also exists an alternative synthesis route for CDP-diacylglycerol that takes place in the endoplasmic reticulum. This second route may supplement this pathway. All membrane-localized enzymes are coloured dark green in the image. First, dihydroxyacetone phosphate (or glycerone phosphate) from glycolysis is used by the cytosolic enzyme glycerol-3-phosphate dehydrogenase [NAD(+)] to synthesize sn-glycerol 3-phosphate. Second, the mitochondrial outer membrane enzyme glycerol-3-phosphate acyltransferase esterifies an acyl-group to the sn-1 position of sn-glycerol 3-phosphate to form 1-acyl-sn-glycerol 3-phosphate (lysophosphatidic acid or LPA). Third, the enzyme 1-acyl-sn-glycerol-3-phosphate acyltransferase converts LPA into phosphatidic acid (PA or 1,2-diacyl-sn-glycerol 3-phosphate) by esterifying an acyl-group to the sn-2 position of the glycerol backbone. PA is then transferred to the inner mitochondrial membrane to continue cardiolipin synthesis. Fourth, magnesium-dependent phosphatidate cytidylyltransferase catalyzes the conversion of PA into CDP-diacylglycerol. Fifth, CDP-diacylglycerol--glycerol-3-phosphate 3-phosphatidyltransferase synthesizes phosphatidylglycerophosphate (PGP). Sixth, phosphatidylglycerophosphatase and protein-tyrosine phosphatase dephosphorylates PGP to form phosphatidylglycerol (PG). Last, cardiolipin synthase catalyzes the synthesis of cardiolipin by transferring a phosphatidyl group from a second CDP-diacylglycerol to PG. It requires a divalent metal cation cofactor.

References:
PMID 3027100, PMID 3755721, PMID 3015943, PMID 1721057, PMID 16682971, PMID 16141072